S1SBMLmodel (Benjamin-Reyes-S/MitoCore-curation-workflow): TCA cycle periphery
Organism: Homo sapiens
14 reactions and 10 genes.

1. ME2m (S)-Malate + NADP+ --> Pyruvate + CO2 + NADPH + H+ (ME2m), EC 1.1.1.40
   NADP [mitochondrion] + (S)-Malate [mitochondrion] + 0.000260196 prot_pool pseudometabolite for unmeasured proteins [autoPACMEN] => NADPH [mitochondrion] + Pyruvate [mitochondrion] + CO2 [mitochondrion]
   Genes: ME3
   KEGG R00216

2. PCm ATP + Pyruvate + HCO3- --> ADP + Orthophosphate + Oxaloacetate (PCm), EC 6.4.1.1
   ATP [mitochondrion] + Pyruvate [mitochondrion] + HCO3- [mitochondrion] + 0.00491261 prot_pool pseudometabolite for unmeasured proteins [autoPACMEN] => H [mitochondrion] + ADP [mitochondrion] + Orthophosphate [mitochondrion] + Oxaloacetate [mitochondrion]
   Genes: PC
   KEGG R00344

3. PEPCKm GTP + Oxaloacetate --> GDP + Phosphoenolpyruvate + CO2 (PEPCKm_GPRSPLIT_1), EC 4.1.1.32
   Oxaloacetate [mitochondrion] + GTP [mitochondrion] + 2.98151e-05 Pseudo-metabolite of protein ENSG00000100889 [sMOMENT] + 0.0021079 prot_pool pseudometabolite for unmeasured proteins [autoPACMEN] => CO2 [mitochondrion] + Phosphoenolpyruvate [mitochondrion] + GDP [mitochondrion]
   Genes: PCK2
   KEGG R00431

4. r0081 L-Alanine + 2-Oxoglutarate --> Pyruvate + L-Glutamate (r0081_TG_reverse), EC 2.6.1.2
   Pyruvate [mitochondrion] + L-Glutamate [mitochondrion] + 0.00262175 prot_pool pseudometabolite for unmeasured proteins [autoPACMEN] => 2-Oxoglutarate [mitochondrion] + L-Alanine [mitochondrion]
   Genes: GPT2
   KEGG R00258

5. r0081 L-Alanine + 2-Oxoglutarate --> Pyruvate + L-Glutamate (r0081_TG_forward), EC 2.6.1.2
   2-Oxoglutarate [mitochondrion] + L-Alanine [mitochondrion] + 0.0128676 prot_pool pseudometabolite for unmeasured proteins [autoPACMEN] => Pyruvate [mitochondrion] + L-Glutamate [mitochondrion]
   Genes: GPT2
   KEGG R00258

6. ACITLm MitoCore ATP + Citrate + CoA --> ADP + Orthophosphate + Acetyl-CoA + Oxaloacetate (ACITLm_MitoCore), EC 2.3.3.8
   ATP + CoA + Citrate => ADP + Orthophosphate + Acetyl-CoA + Oxaloacetate  (mitochondrion)
   Genes: ACLY
   KEGG R00352

7. ME1m (S)-malate + NAD+ = pyruvate + CO(2) + NADH. (ME1m_GPRSPLIT_1), EC 1.1.1.38
   NAD [mitochondrion] + (S)-Malate [mitochondrion] + 2.405e-06 Pseudo-metabolite of protein ENSG00000082212 [sMOMENT] + 0.000157393 prot_pool pseudometabolite for unmeasured proteins [autoPACMEN] => NADH [mitochondrion] + Pyruvate [mitochondrion] + CO2 [mitochondrion]
   Genes: ME2
   KEGG R00214

8. NNT MitoCore NADP+ + NADH --> NADPH + NAD+ (NNT_MitoCore_GPRSPLIT_1), EC 1.6.1.2
   NADP [mitochondrion] + NADH [mitochondrion] + H [cytosol] + Proton Motive Force [cytosol] + 0.000380518 Pseudo-metabolite of protein ENSG00000112992 [sMOMENT] + 0.0433394 prot_pool pseudometabolite for unmeasured proteins [autoPACMEN] => NADPH [mitochondrion] + NAD [mitochondrion] + H [mitochondrion] + Proton Motive Force [mitochondrion]
   Genes: NNT
   KEGG R00112

9. NDPK1m ATP + GDP --> ADP + GTP (NDPK1m_GPRSPLIT_1_TG_forward), EC 2.7.4.6
   ATP [mitochondrion] + GDP [mitochondrion] + 1.98413e-06 Pseudo-metabolite of protein ENSG00000103202 [sMOMENT] + 4.09901e-05 prot_pool pseudometabolite for unmeasured proteins [autoPACMEN] => ADP [mitochondrion] + GTP [mitochondrion]
   Genes: NME4
   KEGG R00330

10. NDPK1m ATP + GDP --> ADP + GTP (NDPK1m_GPRSPLIT_1_TG_reverse), EC 2.7.4.6
   ADP [mitochondrion] + GTP [mitochondrion] + 1.98413e-06 Pseudo-metabolite of protein ENSG00000103202 [sMOMENT] + 4.09901e-05 prot_pool pseudometabolite for unmeasured proteins [autoPACMEN] => ATP [mitochondrion] + GDP [mitochondrion]
   Genes: NME4
   KEGG R00330

11. ADK1m ATP + AMP --> 2 ADP (ADK1m_GPRSPLIT_1_TG_forward), EC 2.7.4.3
   ATP [mitochondrion] + AMP [mitochondrion] + 8.54701e-07 Pseudo-metabolite of protein ENSG00000004455 [sMOMENT] + 2.26308e-05 prot_pool pseudometabolite for unmeasured proteins [autoPACMEN] => 2 ADP [mitochondrion] + arm reaction metabolite for splitting of ADK1m forward [sMOMENT]
   Genes: AK2
   KEGG R00127

12. ADK1m ATP + AMP --> 2 ADP (ADK1m_GPRSPLIT_1_TG_reverse), EC 2.7.4.3
   2 ADP [mitochondrion] + 4.06702e-07 Pseudo-metabolite of protein ENSG00000004455 [sMOMENT] + 1.07687e-05 prot_pool pseudometabolite for unmeasured proteins [autoPACMEN] => ATP [mitochondrion] + AMP [mitochondrion] + arm reaction metabolite for splitting of ADK1m [sMOMENT]
   Genes: AK2
   KEGG R00127

13. ADK1m ATP + AMP --> 2 ADP (ADK1m_GPRSPLIT_2_TG_forward), EC 2.7.4.3
   ATP [mitochondrion] + AMP [mitochondrion] + 8.54701e-07 Pseudo-metabolite of protein ENSG00000147853 [sMOMENT] + 2.18504e-05 prot_pool pseudometabolite for unmeasured proteins [autoPACMEN] => 2 ADP [mitochondrion] + arm reaction metabolite for splitting of ADK1m forward [sMOMENT]
   Genes: AK3
   KEGG R00127

14. ADK1m ATP + AMP --> 2 ADP (ADK1m_GPRSPLIT_2_TG_reverse), EC 2.7.4.3
   2 ADP [mitochondrion] + 4.06702e-07 Pseudo-metabolite of protein ENSG00000147853 [sMOMENT] + 1.03973e-05 prot_pool pseudometabolite for unmeasured proteins [autoPACMEN] => ATP [mitochondrion] + AMP [mitochondrion] + arm reaction metabolite for splitting of ADK1m [sMOMENT]
   Genes: AK3
   KEGG R00127